One subsystem of B_fragilis_HM_709 (behzadk/ParaGEM), a genome-scale metabolic model of an organism or community that the file does not name: 6 reactions and 2 genes.
The model file names no subsystems; reactions are grouped by the subsystem or pathway that their identifiers have in BiGG, VMH, KEGG or MetaCyc, so a group may be only a fragment of its pathway.

reaction | equation | compartment | EC | gene rule | PMID
Hydrolysis of galactomannan (extracellular) | 149 H2O + Galactomannan (n=600 repeat units mannose, alpha-1,4 man) => 150 Galactomannan(n=4 repeat units mannose, alpha-1,4 man) | extracellular space | - | EIK38541_1 | -
Hydrolysis of galactomannan (extracellular) | 99 H2O + Galactomannan (n=600 repeat units mannose, alpha-1,4 man) => 100 Galactomannan(n=6 repeat units mannose, alpha-1,4 man) | extracellular space | - | EIK38541_1 | -
Hydrolysis of galactomannan (extracellular) | 124 H2O + Galactomannan (n=600 repeat units mannose, alpha-1,4 man) => 75 Galactomannan(n=4 repeat units mannose, alpha-1,4 man) + 50 Galactomannan(n=6 repeat units mannose, alpha-1,4 man) | extracellular space | - | EIK38541_1 | -
Mannase | H2O + Mannotetraose => D-Mannose + Mannotriose (beta-1,4) | cytosol | - | EIK39534_1 | -
Mannase | H2O + Mannotriose (beta-1,4) => D-Mannose + Mannobiose (beta-1,4) | cytosol | - | EIK39534_1 | -
Mannase | H2O + Mannobiose (beta-1,4) => 2 D-Mannose | cytosol | - | EIK39534_1 | -

Genes: EIK38541_1, EIK39534_1

Subsystem: Mannan Metabolism